Glycerophospholipid metabolism in Acinetobacter baumannii NIPH 527 (part 2 of 2)
Subsystem of AGORA2 Acinetobacter baumannii NIPH 527, a genome-scale metabolic model of Acinetobacter baumannii NIPH 527, version 2.01. It holds 182 reactions and 25 genes.

96. isotetradecanoyl-phosphatidate cytidylyltransferase (DASYNI14), EC 2.7.7.41
   CTP + proton + 1,2-diisotetradecanoyl-sn-glycerol 3-phosphate (12-methyl-tridecanoyl, iso-C14) → CDP-1,2-diisotetradecanoylglycerol (12-methyl-tridecanoyl, iso-C14) + Diphosphate  (cytosol)
   Genes: F921_RS13945

97. isotetradecanoyl-CDPdiacylglycerolsn-glycerol-3-phosphate 3-phosphatidyltransferase (PGSAI14), EC 2.7.8.5
   CDP-1,2-diisotetradecanoylglycerol (12-methyl-tridecanoyl, iso-C14) + Glycerol 3-phosphate → CMP + proton + Phosphatidylglycerophosphate (12-methyltridecanoyl, iso-C14)  (cytosol)
   Genes: F921_RS22535

98. isotetradecanoyl-Phosphatidylglycerophosphate phosphohydrolase (PGPPI14), EC 3.1.3.27
   Water + Phosphatidylglycerophosphate (12-methyltridecanoyl, iso-C14) → Phosphatidylglycerol (12-methyltridecanoyl, iso-C14) + hydrogenphosphate  (cytosol)
   Genes: F921_RS05075

99. isotetradecanoyl-CDPdiacylglycerol-serine O-phosphatidyltransferase (PSSAI14), EC 2.7.8.8
   CDP-1,2-diisotetradecanoylglycerol (12-methyl-tridecanoyl, iso-C14) + L-serine → CMP + proton + Phosphatidylserine (12-methyl-tridecanoyl, iso-C14)  (cytosol)
   Genes: F921_RS08180

100. isotetradecanoyl-phosphatidylserine decarboxylase (PSDI14), EC 4.1.1.65
   proton + Phosphatidylserine (12-methyl-tridecanoyl, iso-C14) → Carbon dioxide + Phosphatidylethanolamine (12-methyl-tridecanoyl, iso-C14)  (cytosol)
   Genes: F921_RS05135

101. isopentadecanoyl-glycerol-3-phosphate O-acyltransferase (G3PATI15), EC 2.3.1.15
   Glycerol 3-phosphate + proton + fa3coa,Iso-C15:0 CoA Isopentadecanoyl-CoA → 1-isopentadecanoyl-sn-glycerol 3-phosphate (13-methyl-tetradecanoyl, iso-C15) + Coenzyme A  (cytosol)
   Genes: F921_RS07805

102. isopentadecanoyl-1-acylglycerol-3-phosphate O-acyltransferase (ACOAAGPATI15), EC 2.3.1.51
   1-isopentadecanoyl-sn-glycerol 3-phosphate (13-methyl-tetradecanoyl, iso-C15) + fa3coa,Iso-C15:0 CoA Isopentadecanoyl-CoA → Coenzyme A + proton + 1,2-diisopentadecanoyl-sn-glycerol 3-phosphate (13-methyl-tetradecanoyl, iso-C15)  (cytosol)
   Genes: F921_RS08325 or F921_RS09600

103. isopentadecanoyl-phosphatidate cytidylyltransferase (DASYNI15), EC 2.7.7.41
   CTP + proton + 1,2-diisopentadecanoyl-sn-glycerol 3-phosphate (13-methyl-tetradecanoyl, iso-C15) → CDP-1,2-diisopentadecanoylglycerol (13-methyl-tetradecanoyl, iso-C15) + Diphosphate  (cytosol)
   Genes: F921_RS13945

104. isopentadecanoyl-CDPdiacylglycerolsn-glycerol-3-phosphate 3-phosphatidyltransferase (PGSAI15), EC 2.7.8.5
   CDP-1,2-diisopentadecanoylglycerol (13-methyl-tetradecanoyl, iso-C15) + Glycerol 3-phosphate → CMP + proton + Phosphatidylglycerophosphate (13-methyltetradecanoyl, iso-C15)  (cytosol)
   Genes: F921_RS22535

105. isopentadecanoyl-Phosphatidylglycerophosphate phosphohydrolase (PGPPI15), EC 3.1.3.27
   Water + Phosphatidylglycerophosphate (13-methyltetradecanoyl, iso-C15) → Phosphatidylglycerol (13-methyltetradecanoyl, iso-C15) + hydrogenphosphate  (cytosol)
   Genes: F921_RS05075

106. isopentadecanoyl-CDPdiacylglycerol-serine O-phosphatidyltransferase (PSSAI15), EC 2.7.8.8
   CDP-1,2-diisopentadecanoylglycerol (13-methyl-tetradecanoyl, iso-C15) + L-serine → CMP + proton + Phosphatidylserine (13-methyl-tetradecanoyl, iso-C15)  (cytosol)
   Genes: F921_RS08180

107. isopentadecanoyl-phosphatidylserine decarboxylase (PSDI15), EC 4.1.1.65
   proton + Phosphatidylserine (13-methyl-tetradecanoyl, iso-C15) → Carbon dioxide + Phosphatidylethanolamine (13-methyl-tetradecanoyl, iso-C15)  (cytosol)
   Genes: F921_RS05135

108. isohexadecanoyl-glycerol-3-phosphate O-acyltransferase (G3PATI16), EC 2.3.1.15
   Glycerol 3-phosphate + proton + fa6coa,Iso-C16:0 CoA Isohexadecanoyl-CoA → 1-isohexadecanoyl-sn-glycerol 3-phosphate (14-methyl-pentadecanoyl, iso-C16) + Coenzyme A  (cytosol)
   Genes: F921_RS07805

109. isohexadecanoyl-1-acylglycerol-3-phosphate O-acyltransferase (ACOAAGPATI16), EC 2.3.1.51
   1-isohexadecanoyl-sn-glycerol 3-phosphate (14-methyl-pentadecanoyl, iso-C16) + fa6coa,Iso-C16:0 CoA Isohexadecanoyl-CoA → Coenzyme A + proton + 1,2-diisohexadecanoyl-sn-glycerol 3-phosphate (14-methyl-pentadecanoyl, iso-C16)  (cytosol)
   Genes: F921_RS09600 or F921_RS08325

110. isohexadecanoyl-phosphatidate cytidylyltransferase (DASYNI16), EC 2.7.7.41
   CTP + proton + 1,2-diisohexadecanoyl-sn-glycerol 3-phosphate (14-methyl-pentadecanoyl, iso-C16) → CDP-1,2-diisohexadecanoylglycerol (14-methyl-pentadecanoyl, iso-C16) + Diphosphate  (cytosol)
   Genes: F921_RS13945

111. isohexadecanoyl-CDPdiacylglycerolsn-glycerol-3-phosphate 3-phosphatidyltransferase (PGSAI16), EC 2.7.8.5
   CDP-1,2-diisohexadecanoylglycerol (14-methyl-pentadecanoyl, iso-C16) + Glycerol 3-phosphate → CMP + proton + Phosphatidylglycerophosphate (14-methylpentadecanoyl, iso-C16)  (cytosol)
   Genes: F921_RS22535

112. isohexadecanoyl-Phosphatidylglycerophosphate phosphohydrolase (PGPPI16), EC 3.1.3.27
   Water + Phosphatidylglycerophosphate (14-methylpentadecanoyl, iso-C16) → Phosphatidylglycerol (14-methylpentadecanoyl, iso-C16) + hydrogenphosphate  (cytosol)
   Genes: F921_RS05075

113. isohexadecanoyl-CDPdiacylglycerol-serine O-phosphatidyltransferase (PSSAI16), EC 2.7.8.8
   CDP-1,2-diisohexadecanoylglycerol (14-methyl-pentadecanoyl, iso-C16) + L-serine → CMP + proton + Phosphatidylserine (14-methyl-pentadecanoyl, iso-C16)  (cytosol)
   Genes: F921_RS08180

114. isohexadecanoyl-phosphatidylserine decarboxylase (PSDI16), EC 4.1.1.65
   proton + Phosphatidylserine (14-methyl-pentadecanoyl, iso-C16) → Carbon dioxide + Phosphatidylethanolamine (14-methyl-pentadecanoyl, iso-C16)  (cytosol)
   Genes: F921_RS05135

115. isoheptadecanoyl-glycerol-3-phosphate O-acyltransferase (G3PATI17), EC 2.3.1.15
   Glycerol 3-phosphate + fa11coa, Iso-C17:0 CoA Isoheptadecanoyl-CoA → 1-isoheptadecanoyl-sn-glycerol 3-phosphate (15-methyl-hexadecanoyl, iso-C17) + Coenzyme A  (cytosol)
   Genes: F921_RS07805

116. isoheptadecanoyl-1-acylglycerol-3-phosphate O-acyltransferase (ACOAAGPATI17), EC 2.3.1.51
   1-isoheptadecanoyl-sn-glycerol 3-phosphate (15-methyl-hexadecanoyl, iso-C17) + fa11coa, Iso-C17:0 CoA Isoheptadecanoyl-CoA → Coenzyme A + 1,2-diisoheptadecanoyl-sn-glycerol 3-phosphate (15-methyl-hexadecanoyl, iso-C17)  (cytosol)
   Genes: F921_RS08325 or F921_RS09600

117. isoheptadecanoyl-phosphatidate cytidylyltransferase (DASYNI17), EC 2.7.7.41
   CTP + proton + 1,2-diisoheptadecanoyl-sn-glycerol 3-phosphate (15-methyl-hexadecanoyl, iso-C17) → CDP-1,2-diisoheptadecanoylglycerol (15-methyl-hexadecanoyl, iso-C17) + Diphosphate  (cytosol)
   Genes: F921_RS13945

118. isoheptadecanoyl-CDPdiacylglycerolsn-glycerol-3-phosphate 3-phosphatidyltransferase (PGSAI17), EC 2.7.8.5
   CDP-1,2-diisoheptadecanoylglycerol (15-methyl-hexadecanoyl, iso-C17) + Glycerol 3-phosphate → CMP + proton + Phosphatidylglycerophosphate (15-methyl-hexadecanoyl, iso-C17)  (cytosol)
   Genes: F921_RS22535

119. isoheptadecanoyl-Phosphatidylglycerophosphate phosphohydrolase (PGPPI17), EC 3.1.3.27
   Water + Phosphatidylglycerophosphate (15-methyl-hexadecanoyl, iso-C17) → Phosphatidylglycerol (15-methyl-hexadecanoyl, iso-C17) + hydrogenphosphate  (cytosol)
   Genes: F921_RS05075

120. isoheptadecanoyl-CDPdiacylglycerol-serine O-phosphatidyltransferase (PSSAI17), EC 2.7.8.8
   CDP-1,2-diisoheptadecanoylglycerol (15-methyl-hexadecanoyl, iso-C17) + L-serine → CMP + proton + Phosphatidylserine (15-methyl-hexadecanoyl, iso-C17)  (cytosol)
   Genes: F921_RS08180

121. isoheptadecanoyl-phosphatidylserine decarboxylase (PSDI17), EC 4.1.1.65
   proton + Phosphatidylserine (15-methyl-hexadecanoyl, iso-C17) → Carbon dioxide + Phosphatidylethanolamine (15-methyl-hexadecanoyl, iso-C17)  (cytosol)
   Genes: F921_RS05135

122. Glycerol-3-Phosphate Dehydrogenase (NAD) (G3PD1), EC 1.1.1.94
   Glycerol 3-phosphate + Nicotinamide adenine dinucleotide ⇌ Dihydroxyacetone phosphate + proton + Nicotinamide adenine dinucleotide - reduced  (cytosol)
   Genes: F921_RS12285

123. Alkaline Phosphatase (ALKP), EC 3.1.3.1
   Dihydroxyacetone phosphate + Water → glycerone + hydrogenphosphate  (cytosol)
   Genes: F921_RS21780

124. glycerol-3-phosphate dehydrogenase (NADP) (G3PD2), EC 1.1.1.94
   Glycerol 3-phosphate + Nicotinamide adenine dinucleotide phosphate → Dihydroxyacetone phosphate + proton + Nicotinamide adenine dinucleotide phosphate - reduced  (cytosol)
   Genes: F921_RS12285

125. glycerol-3-phosphate dehydrogenase (ubiquinone-8) (G3PD5), EC 1.1.99.5
   Glycerol 3-phosphate + Ubiquinone-8 → Dihydroxyacetone phosphate + Ubiquinol-8  (cytosol)
   Genes: F921_RS10035

126. glycerol-3-phosphate dehydrogenase (menaquinone-8) (G3PD6), EC 1.1.99.5
   Glycerol 3-phosphate + Menaquinone 8 → Dihydroxyacetone phosphate + Menaquinol 8  (cytosol)
   Genes: F921_RS10035

127. glycerol-3-phosphate dehydrogenase (demethylmenaquinone-8) (G3PD7), EC 1.1.99.5
   2-Demethylmenaquinone 8 + Glycerol 3-phosphate → 2-Demethylmenaquinol 8 + Dihydroxyacetone phosphate  (cytosol)
   Genes: F921_RS10035

128. glycerol 3 phosphate dehydrogenase FAD irreversible (G3PD8i)
   Flavin adenine dinucleotide oxidized + Glycerol 3-phosphate → Dihydroxyacetone phosphate + Flavin adenine dinucleotide reduced  (cytosol)
   Genes: F921_RS10035

129. Phosphatidylserine syntase (n-C14:0) (PSSA140), EC 2.7.8.8
   CDP-1,2-ditetradecanoylglycerol + L-serine → CMP + proton + phosphatidylserine (ditetradecanoyl, n-C14:0)  (cytosol)
   Genes: F921_RS08180

130. Phosphatidylserine decarboxylase (n-C14:0) (PSD140), EC 4.1.1.65
   proton + phosphatidylserine (ditetradecanoyl, n-C14:0) → Carbon dioxide + phosphatidylethanolamine (ditetradecanoyl, n-C14:0)  (cytosol)
   Genes: F921_RS05135

131. 6-carboxyhexanoate-CoA ligase (CHCOAL), EC 6.2.1.14
   ATP + Coenzyme A + Pimelate → AMP + Pimeloyl-CoA + Diphosphate  (cytosol)

132. diacylglycerol kinase (n-C12:0) (DAGK120), EC 2.7.1.107
   1,2-Diacyl-sn-glycerol (didodecanoyl, n-C12:0) + ATP → ADP + proton + 1,2-didodecanoyl-sn-glycerol 3-phosphate  (cytosol)
   Genes: F921_RS10070

133. diacylglycerol kinase (n-C14:0) (DAGK140), EC 2.7.1.107
   1,2-Diacyl-sn-glycerol (ditetradecanoyl, n-C14:0) + ATP → ADP + proton + 1,2-ditetradecanoyl-sn-glycerol 3-phosphate  (cytosol)
   Genes: F921_RS10070

134. diacylglycerol kinase (n-C14:1) (DAGK141), EC 2.7.1.107
   1,2-Diacyl-sn-glycerol (ditetradec-7-enoyl, n-C14:1) + ATP → ADP + proton + 1,2-ditetradec-7-enoyl-sn-glycerol 3-phosphate  (cytosol)
   Genes: F921_RS10070

135. diacylglycerol kinase (n-C16:0) (DAGK160), EC 2.7.1.107
   1,2-Diacyl-sn-glycerol (dihexadecanoyl, n-C16:0) + ATP → ADP + proton + 1,2-dihexadecanoyl-sn-glycerol 3-phosphate  (cytosol)
   Genes: F921_RS10070

136. diacylglycerol kinase (n-C16:1) (DAGK161), EC 2.7.1.107
   1,2-Diacyl-sn-glycerol (dihexadec-9-enoyl, n-C16:1) + ATP → ADP + proton + 1,2-dihexadec-9-enoyl-sn-glycerol 3-phosphate  (cytosol)
   Genes: F921_RS10070

137. diacylglycerol kinase (n-C18:0) (DAGK180), EC 2.7.1.107
   1,2-Diacyl-sn-glycerol (dioctadecanoyl, n-C18:0) + ATP → ADP + proton + 1,2-dioctadecanoyl-sn-glycerol 3-phosphate  (cytosol)
   Genes: F921_RS10070

138. diacylglycerol kinase (n-C18:1) (DAGK181), EC 2.7.1.107
   1,2-Diacyl-sn-glycerol (dioctadec-11-enoyl, n-C18:1) + ATP → ADP + proton + 1,2-dioctadec-11-enoyl-sn-glycerol 3-phosphate  (cytosol)
   Genes: F921_RS10070

139. Glycerophosphodiester Phosphodiesterase (Glycerophosphocholine) (GPDDA1), EC 3.1.4.2, 3.1.4.46
   sn-Glycero-3-phosphocholine + Water → Choline + Glycerol 3-phosphate + proton  (cytosol)
   Genes: F921_RS08620 or F921_RS23200 or F921_RS10080 or F921_RS23240

140. anteisoheptadecanoyl-Diacylglycerol kinase (IAHDGK), EC 2.7.1.107
   1,2-Dianteisoheptadecanoyl-sn-glycerol + ATP → ADP + proton + 1,2-dianteisoheptadecanoyl-sn-glycerol 3-phosphate (14-methyl-hexadecanoyl, anteiso-C17)  (cytosol)
   Genes: F921_RS10070

141. anteisopentadecanoyl-Diacylglycerol kinase (IAPDGK), EC 2.7.1.107
   1,2-Dianteisopentadecanoyl-sn-glycerol + ATP → ADP + proton + 1,2-dianteisopentadecanoyl-sn-glycerol 3-phosphate (12-methyl-tetradecanoyl, anteiso-C15)  (cytosol)
   Genes: F921_RS10070

142. isoheptadecanoyl-Diacylglycerol kinase (IHDGK), EC 2.7.1.107
   1,2-Diisoheptadecanoyl-sn-glycerol + ATP → ADP + proton + 1,2-diisoheptadecanoyl-sn-glycerol 3-phosphate (15-methyl-hexadecanoyl, iso-C17)  (cytosol)
   Genes: F921_RS10070

143. isohexadecanoyl-Diacylglycerol kinase (IHXDGK), EC 2.7.1.107
   1,2-Diisohexadecanoyl-sn-glycerol + ATP → ADP + proton + 1,2-diisohexadecanoyl-sn-glycerol 3-phosphate (14-methyl-pentadecanoyl, iso-C16)  (cytosol)
   Genes: F921_RS10070

144. isopentadecanoyl-Diacylglycerol kinase (IPDGK), EC 2.7.1.107
   1,2-Diisopentadecanoyl-sn-glycerol + ATP → ADP + proton + 1,2-diisopentadecanoyl-sn-glycerol 3-phosphate (13-methyl-tetradecanoyl, iso-C15)  (cytosol)
   Genes: F921_RS10070

145. isotetradecanoyl-Diacylglycerol kinase (ITDGK), EC 2.7.1.107
   1,2-Diisotetradecanoyl-sn-glycerol + ATP → ADP + proton + 1,2-diisotetradecanoyl-sn-glycerol 3-phosphate (12-methyl-tridecanoyl, iso-C14)  (cytosol)
   Genes: F921_RS10070

146. Lysophospholipase L1 (2-acylglycerophosphoethanolamine, n-C12:0) (LPLIPAL1E120), EC 3.1.1.5
   1-Acyl-sn-glycero-3-phosphoethanolamine (n-C12:0) + Water → laurate + sn-Glycero-3-phosphoethanolamine + proton  (cytosol)
   Genes: F921_RS12045 or F921_RS11460 or F921_RS13710 or F921_RS13410

147. Glycerophosphodiester phosphodiesterase (Glycerophosphoethanolamine) (GPDDA2), EC 3.1.4.46
   sn-Glycero-3-phosphoethanolamine + Water → Ethanolamine + Glycerol 3-phosphate + proton  (cytosol)
   Genes: F921_RS08620 or F921_RS23200 or F921_RS23240 or F921_RS10080

148. Lysophospholipase L1 (2-acylglycerophosphoethanolamine, n-C14:0) (LPLIPAL1E140), EC 3.1.1.5
   1-Acyl-sn-glycero-3-phosphoethanolamine (n-C14:0) + Water → sn-Glycero-3-phosphoethanolamine + proton + tetradecanoate (n-C14:0)  (cytosol)
   Genes: F921_RS13410 or F921_RS11460 or F921_RS12045 or F921_RS13710

149. Lysophospholipase L1 (2-acylglycerophosphoethanolamine, n-C14:1) (LPLIPAL1E141), EC 3.1.1.5
   1-Acyl-sn-glycero-3-phosphoethanolamine (n-C14:1) + Water → sn-Glycero-3-phosphoethanolamine + proton + tetradecenoate (n-C14:1)  (cytosol)
   Genes: F921_RS13410 or F921_RS13710 or F921_RS11460 or F921_RS12045

150. Lysophospholipase L1 (2-acylglycerophosphoethanolamine, n-C16:0) (LPLIPAL1E160), EC 3.1.1.5
   1-Acyl-sn-glycero-3-phosphoethanolamine (n-C16:0) + Water → sn-Glycero-3-phosphoethanolamine + proton + Hexadecanoate (n-C16:0)  (cytosol)
   Genes: F921_RS13410 or F921_RS12045 or F921_RS11460 or F921_RS13710

151. Lysophospholipase L1 (2-acylglycerophosphoethanolamine, n-C16:1) (LPLIPAL1E161), EC 3.1.1.5
   1-Acyl-sn-glycero-3-phosphoethanolamine (n-C16:1) + Water → sn-Glycero-3-phosphoethanolamine + proton + Hexadecenoate (n-C16:1)  (cytosol)
   Genes: F921_RS13710 or F921_RS12045 or F921_RS11460 or F921_RS13410

152. Lysophospholipase L1 (2-acylglycerophosphoethanolamine, n-C18:0) (LPLIPAL1E180), EC 3.1.1.5
   1-Acyl-sn-glycero-3-phosphoethanolamine (n-C18:0) + Water → sn-Glycero-3-phosphoethanolamine + proton + octadecanoate (n-C18:0)  (cytosol)
   Genes: F921_RS13410 or F921_RS13710 or F921_RS12045 or F921_RS11460

153. Lysophospholipase L1 (2-acylglycerophosphoethanolamine, n-C18:1) (LPLIPAL1E181), EC 3.1.1.5
   1-Acyl-sn-glycero-3-phosphoethanolamine (n-C18:1) + Water → sn-Glycero-3-phosphoethanolamine + proton + octadecenoate (n-C18:1)  (cytosol)
   Genes: F921_RS12045 or F921_RS11460 or F921_RS13710 or F921_RS13410

154. Lysophospholipase L1 (2-acylglycerophosphoglycerol, n-C12:0) (LPLIPAL1G120), EC 3.1.1.5
   1-Acyl-sn-glycero-3-phosphoglycerol (n-C12:0) + Water → laurate + Glycerophosphoglycerol + proton  (cytosol)
   Genes: F921_RS13410 or F921_RS11460 or F921_RS12045 or F921_RS13710

155. Glycerophosphodiester phosphodiesterase (Glycerophosphoglycerol) (GPDDA4), EC 3.1.4.46
   Glycerophosphoglycerol + Water → Glycerol 3-phosphate + Glycerol + proton  (cytosol)
   Genes: F921_RS08620 or F921_RS23200 or F921_RS23240 or F921_RS10080

156. Lysophospholipase L1 (2-acylglycerophosphoglycerol, n-C14:0) (LPLIPAL1G140), EC 3.1.1.5
   1-Acyl-sn-glycero-3-phosphoglycerol (n-C14:0) + Water → Glycerophosphoglycerol + proton + tetradecanoate (n-C14:0)  (cytosol)
   Genes: F921_RS13410 or F921_RS13710 or F921_RS12045 or F921_RS11460

157. Lysophospholipase L1 (2-acylglycerophosphoglycerol, n-C14:1) (LPLIPAL1G141), EC 3.1.1.5
   1-Acyl-sn-glycero-3-phosphoglycerol (n-C14:1) + Water → Glycerophosphoglycerol + proton + tetradecenoate (n-C14:1)  (cytosol)
   Genes: F921_RS12045 or F921_RS11460 or F921_RS13710 or F921_RS13410

158. Lysophospholipase L1 (2-acylglycerophosphoglycerol, n-C16:0) (LPLIPAL1G160), EC 3.1.1.5
   1-Acyl-sn-glycero-3-phosphoglycerol (n-C16:0) + Water → Glycerophosphoglycerol + proton + Hexadecanoate (n-C16:0)  (cytosol)
   Genes: F921_RS13710 or F921_RS12045 or F921_RS11460 or F921_RS13410

159. Lysophospholipase L1 (2-acylglycerophosphoglycerol, n-C16:1) (LPLIPAL1G161), EC 3.1.1.5
   1-Acyl-sn-glycero-3-phosphoglycerol (n-C16:1) + Water → Glycerophosphoglycerol + proton + Hexadecenoate (n-C16:1)  (cytosol)
   Genes: F921_RS13410 or F921_RS13710 or F921_RS12045 or F921_RS11460

160. Lysophospholipase L1 (2-acylglycerophosphoglycerol, n-C18:0) (LPLIPAL1G180), EC 3.1.1.5
   1-Acyl-sn-glycero-3-phosphoglycerol (n-C18:0) + Water → Glycerophosphoglycerol + proton + octadecanoate (n-C18:0)  (cytosol)
   Genes: F921_RS12045 or F921_RS11460 or F921_RS13710 or F921_RS13410

161. Lysophospholipase L1 (2-acylglycerophosphoglycerol, n-C18:1) (LPLIPAL1G181), EC 3.1.1.5
   1-Acyl-sn-glycero-3-phosphoglycerol (n-C18:1) + Water → Glycerophosphoglycerol + proton + octadecenoate (n-C18:1)  (cytosol)
   Genes: F921_RS13410 or F921_RS11460 or F921_RS12045 or F921_RS13710

162. Lysophospholipase L2 (2-acylglycerophosphotidate, n-C12:0) (LPLIPAL2A120), EC 3.1.1.5
   2-dodecanoyl-sn-glycerol 3-phosphate + Water → laurate + Glycerol 3-phosphate + 2 proton  (cytosol)
   Genes: F921_RS11460 or F921_RS12045 or F921_RS13710 or F921_RS13410

163. Lysophospholipase L2 (2-acylglycerophosphotidate, n-C14:0) (LPLIPAL2A140), EC 3.1.1.5
   2-tetradecanoyl-sn-glycerol 3-phosphate + Water → Glycerol 3-phosphate + 2 proton + tetradecanoate (n-C14:0)  (cytosol)
   Genes: F921_RS11460 or F921_RS12045 or F921_RS13710 or F921_RS13410

164. Lysophospholipase L2 (2-acylglycerophosphotidate, n-C14:1) (LPLIPAL2A141), EC 3.1.1.5
   2-tetradec-7-enoyl-sn-glycerol 3-phosphate + Water → Glycerol 3-phosphate + 2 proton + tetradecenoate (n-C14:1)  (cytosol)
   Genes: F921_RS13710 or F921_RS11460 or F921_RS12045 or F921_RS13410

165. Lysophospholipase L2 (2-acylglycerophosphotidate, n-C16:0) (LPLIPAL2A160), EC 3.1.1.5
   2-hexadecanoyl-sn-glycerol 3-phosphate + Water → Glycerol 3-phosphate + 2 proton + Hexadecanoate (n-C16:0)  (cytosol)
   Genes: F921_RS13710 or F921_RS11460 or F921_RS12045 or F921_RS13410

166. Lysophospholipase L2 (2-acylglycerophosphotidate, n-C16:1) (LPLIPAL2A161), EC 3.1.1.5
   2-hexadec-9-enoyl-sn-glycerol 3-phosphate + Water → Glycerol 3-phosphate + 2 proton + Hexadecenoate (n-C16:1)  (cytosol)
   Genes: F921_RS13410 or F921_RS11460 or F921_RS12045 or F921_RS13710

167. Lysophospholipase L2 (2-acylglycerophosphotidate, n-C18:0) (LPLIPAL2A180), EC 3.1.1.5
   2-octadecanoyl-sn-glycerol 3-phosphate + Water → Glycerol 3-phosphate + 2 proton + octadecanoate (n-C18:0)  (cytosol)
   Genes: F921_RS13710 or F921_RS12045 or F921_RS11460 or F921_RS13410

168. Lysophospholipase L2 (2-acylglycerophosphotidate, n-C18:1) (LPLIPAL2A181), EC 3.1.1.5
   2-octadec-11-enoyl-sn-glycerol 3-phosphate + Water → Glycerol 3-phosphate + 2 proton + octadecenoate (n-C18:1)  (cytosol)
   Genes: F921_RS13410 or F921_RS11460 or F921_RS12045 or F921_RS13710

169. Lysophospholipase L2 (2-acylglycerophosphoethanolamine, n-C12:0) (LPLIPAL2E120), EC 3.1.1.5
   2-Acyl-sn-glycero-3-phosphoethanolamine (n-C12:0) + Water → laurate + sn-Glycero-3-phosphoethanolamine + proton  (cytosol)
   Genes: F921_RS13710 or F921_RS12045 or F921_RS11460 or F921_RS13410

170. Lysophospholipase L2 (2-acylglycerophosphoethanolamine, n-C14:0) (LPLIPAL2E140), EC 3.1.1.5
   2-Acyl-sn-glycero-3-phosphoethanolamine (n-C14:0) + Water → sn-Glycero-3-phosphoethanolamine + proton + tetradecanoate (n-C14:0)  (cytosol)
   Genes: F921_RS13710 or F921_RS11460 or F921_RS12045 or F921_RS13410

171. Lysophospholipase L2 (2-acylglycerophosphoethanolamine, n-C14:1) (LPLIPAL2E141), EC 3.1.1.5
   2-Acyl-sn-glycero-3-phosphoethanolamine (n-C14:1) + Water → sn-Glycero-3-phosphoethanolamine + proton + tetradecenoate (n-C14:1)  (cytosol)
   Genes: F921_RS13710 or F921_RS12045 or F921_RS11460 or F921_RS13410

172. Lysophospholipase L2 (2-acylglycerophosphoethanolamine, n-C16:0) (LPLIPAL2E160), EC 3.1.1.5
   2-Acyl-sn-glycero-3-phosphoethanolamine (n-C16:0) + Water → sn-Glycero-3-phosphoethanolamine + proton + Hexadecanoate (n-C16:0)  (cytosol)
   Genes: F921_RS13410 or F921_RS12045 or F921_RS11460 or F921_RS13710

173. Lysophospholipase L2 (2-acylglycerophosphoethanolamine, n-C16:1) (LPLIPAL2E161), EC 3.1.1.5
   2-Acyl-sn-glycero-3-phosphoethanolamine (n-C16:1) + Water → sn-Glycero-3-phosphoethanolamine + proton + Hexadecenoate (n-C16:1)  (cytosol)
   Genes: F921_RS13410 or F921_RS13710 or F921_RS12045 or F921_RS11460

174. Lysophospholipase L2 (2-acylglycerophosphoethanolamine, n-C18:0) (LPLIPAL2E180), EC 3.1.1.5
   2-Acyl-sn-glycero-3-phosphoethanolamine (n-C18:0) + Water → sn-Glycero-3-phosphoethanolamine + proton + octadecanoate (n-C18:0)  (cytosol)
   Genes: F921_RS13710 or F921_RS11460 or F921_RS12045 or F921_RS13410

175. Lysophospholipase L2 (2-acylglycerophosphoethanolamine, n-C18:1) (LPLIPAL2E181), EC 3.1.1.5
   2-Acyl-sn-glycero-3-phosphoethanolamine (n-C18:1) + Water → sn-Glycero-3-phosphoethanolamine + proton + octadecenoate (n-C18:1)  (cytosol)
   Genes: F921_RS13710 or F921_RS11460 or F921_RS12045 or F921_RS13410

176. Lysophospholipase L2 (2-acylglycerophosphoglycerol, n-C12:0) (LPLIPAL2G120), EC 3.1.1.5
   2-Acyl-sn-glycero-3-phosphoglycerol (n-C12:0) + Water → laurate + Glycerophosphoglycerol + proton  (cytosol)
   Genes: F921_RS12045 or F921_RS11460 or F921_RS13710 or F921_RS13410

177. Lysophospholipase L2 (2-acylglycerophosphoglycerol, n-C14:0) (LPLIPAL2G140), EC 3.1.1.5
   2-Acyl-sn-glycero-3-phosphoglycerol (n-C14:0) + Water → Glycerophosphoglycerol + proton + tetradecanoate (n-C14:0)  (cytosol)
   Genes: F921_RS11460 or F921_RS12045 or F921_RS13710 or F921_RS13410

178. Lysophospholipase L2 (2-acylglycerophosphoglycerol, n-C14:1) (LPLIPAL2G141), EC 3.1.1.5
   2-Acyl-sn-glycero-3-phosphoglycerol (n-C14:1) + Water → Glycerophosphoglycerol + proton + tetradecenoate (n-C14:1)  (cytosol)
   Genes: F921_RS13710 or F921_RS12045 or F921_RS11460 or F921_RS13410

179. Lysophospholipase L2 (2-acylglycerophosphoglycerol, n-C16:0) (LPLIPAL2G160), EC 3.1.1.5
   2-Acyl-sn-glycero-3-phosphoglycerol (n-C16:0) + Water → Glycerophosphoglycerol + proton + Hexadecanoate (n-C16:0)  (cytosol)
   Genes: F921_RS13410 or F921_RS11460 or F921_RS12045 or F921_RS13710

180. Lysophospholipase L2 (2-acylglycerophosphoglycerol, n-C16:1) (LPLIPAL2G161), EC 3.1.1.5
   2-Acyl-sn-glycero-3-phosphoglycerol (n-C16:1) + Water → Glycerophosphoglycerol + proton + Hexadecenoate (n-C16:1)  (cytosol)
   Genes: F921_RS13410 or F921_RS13710 or F921_RS12045 or F921_RS11460

181. Lysophospholipase L2 (2-acylglycerophosphoglycerol, n-C18:0) (LPLIPAL2G180), EC 3.1.1.5
   2-Acyl-sn-glycero-3-phosphoglycerol (n-C18:0) + Water → Glycerophosphoglycerol + proton + octadecanoate (n-C18:0)  (cytosol)
   Genes: F921_RS13410 or F921_RS13710 or F921_RS11460 or F921_RS12045

182. Lysophospholipase L2 (2-acylglycerophosphoglycerol, n-C18:1) (LPLIPAL2G181), EC 3.1.1.5
   2-Acyl-sn-glycero-3-phosphoglycerol (n-C18:1) + Water → Glycerophosphoglycerol + proton + octadecenoate (n-C18:1)  (cytosol)
   Genes: F921_RS13710 or F921_RS12045 or F921_RS11460 or F921_RS13410